Peptidoglycan biosynthesis - Bacillus anthracis A16R
KEGG pathway banr00550
Organism: Bacillus anthracis A16R (Prokaryotes > Bacteria > Bacilli > Bacillus)
Genes are placed on KEGG's reference pathway by orthology. The organism may not use every step.
Class: Metabolism > Glycan biosynthesis and metabolism

[Reactions]
  UDP-N-acetyl-alpha-D-glucosamine => UDP-N-acetyl-3-(1-carboxyvinyl)-D-glucosamine. Phosphoenolpyruvate + UDP-N-acetyl-alpha-D-glucosamine <=> UDP-N-acetyl-3-(1-carboxyvinyl)-D-glucosamine + Orthophosphate (R00660, EC 2.5.1.7). Catalysed by UDP-N-acetylglucosamine 1-carboxyvinyltransferase: A16R_56050, A16R_60670.
  UDP-N-acetyl-3-(1-carboxyvinyl)-D-glucosamine => UDP-N-acetylmuramate. UDP-N-acetylmuramate + NAD+ <=> UDP-N-acetyl-3-(1-carboxyvinyl)-D-glucosamine + NADH + H+ (R03191, EC 1.3.1.98). Catalysed by UDP-N-acetylmuramate dehydrogenase: A16R_41060, A16R_53920.
  UDP-N-acetylmuramate => UDP-N-acetylmuramoyl-L-alanine. ATP + UDP-N-acetylmuramate + L-Alanine <=> ADP + Orthophosphate + UDP-N-acetylmuramoyl-L-alanine (R03193, EC 6.3.2.8). Catalysed by UDP-N-acetylmuramate--alanine ligase: A16R_60445.
  UDP-N-acetylmuramoyl-L-alanine => UDP-N-acetylmuramoyl-L-alanyl-D-glutamate. ATP + UDP-N-acetylmuramoyl-L-alanine + D-Glutamate <=> ADP + Orthophosphate + UDP-N-acetylmuramoyl-L-alanyl-D-glutamate (R02783, EC 6.3.2.9). Catalysed by UDP-N-acetylmuramoylalanine--D-glutamate ligase: murD (A16R_41100).
  UDP-N-acetylmuramoyl-L-alanyl-gamma-D-glutamyl-L-lysine + D-Alanyl-D-alanine => UDPMurNAc(oyl-L-Ala-D-gamma-Glu-L-Lys-D-Ala-D-Ala). ATP + UDP-N-acetylmuramoyl-L-alanyl-gamma-D-glutamyl-L-lysine + D-Alanyl-D-alanine <=> ADP + Orthophosphate + UDPMurNAc(oyl-L-Ala-D-gamma-Glu-L-Lys-D-Ala-D-Ala) (R04573, EC 6.3.2.10). Catalysed by UDP-N-acetylmuramoyl-tripeptide--D-alanyl-D-alanine ligase: A16R_02640, A16R_22440.
  UDPMurNAc(oyl-L-Ala-D-gamma-Glu-L-Lys-D-Ala-D-Ala) + di-trans,poly-cis-Undecaprenyl phosphate => MurAc(oyl-L-Ala-D-gamma-Glu-L-Lys-D-Ala-D-Ala)-diphospho-undecaprenol. UDPMurNAc(oyl-L-Ala-D-gamma-Glu-L-Lys-D-Ala-D-Ala) + di-trans,poly-cis-Undecaprenyl phosphate <=> UMP + MurAc(oyl-L-Ala-D-gamma-Glu-L-Lys-D-Ala-D-Ala)-diphospho-undecaprenol (R05629, EC 2.7.8.13). Catalysed by phospho-N-acetylmuramoyl-pentapeptide-transferase: A16R_41110.
  MurAc(oyl-L-Ala-D-gamma-Glu-L-Lys-D-Ala-D-Ala)-diphospho-undecaprenol => Undecaprenyl-diphospho-N-acetylmuramoyl-(N-acetylglucosamine)-L-alanyl-gamma-D-glutamyl-L-lysyl-D-alanyl-D-alanine. MurAc(oyl-L-Ala-D-gamma-Glu-L-Lys-D-Ala-D-Ala)-diphospho-undecaprenol + UDP-N-acetyl-alpha-D-glucosamine <=> Undecaprenyl-diphospho-N-acetylmuramoyl-(N-acetylglucosamine)-L-alanyl-gamma-D-glutamyl-L-lysyl-D-alanyl-D-alanine + UDP (R05662, EC 2.4.1.227). Catalysed by UDP-N-acetylglucosamine--N-acetylmuramyl-(pentapeptide) pyrophosphoryl-undecaprenol N-acetylglucosamine transferase: A16R_45280.
  UDP-N-acetylmuramoyl-L-alanyl-D-glutamate => UDP-N-acetylmuramoyl-L-alanyl-gamma-D-glutamyl-meso-2,6-diaminopimelate. ATP + UDP-N-acetylmuramoyl-L-alanyl-D-glutamate + meso-2,6-Diaminoheptanedioate <=> ADP + Orthophosphate + UDP-N-acetylmuramoyl-L-alanyl-gamma-D-glutamyl-meso-2,6-diaminopimelate (R02788, EC 6.3.2.13). Catalysed by UDP-N-acetylmuramoyl-L-alanyl-D-glutamate--2,6-diaminopimelate ligase: A16R_41120, A16R_26580.
  UDP-N-acetylmuramoyl-L-alanyl-gamma-D-glutamyl-meso-2,6-diaminopimelate + D-Alanyl-D-alanine => UDP-N-acetylmuramoyl-L-alanyl-D-glutamyl-6-carboxy-L-lysyl-D-alanyl-D-alanine. ATP + UDP-N-acetylmuramoyl-L-alanyl-gamma-D-glutamyl-meso-2,6-diaminopimelate + D-Alanyl-D-alanine <=> ADP + Orthophosphate + UDP-N-acetylmuramoyl-L-alanyl-D-glutamyl-6-carboxy-L-lysyl-D-alanyl-D-alanine (R04617, EC 6.3.2.10). Catalysed by UDP-N-acetylmuramoyl-tripeptide--D-alanyl-D-alanine ligase: A16R_02640, A16R_22440.
  UDP-N-acetylmuramoyl-L-alanyl-D-glutamyl-6-carboxy-L-lysyl-D-alanyl-D-alanine + di-trans,poly-cis-Undecaprenyl phosphate => Undecaprenyl-diphospho-N-acetylmuramoyl-L-alanyl-D-glutamyl-meso-2,6-diaminopimeloyl-D-alanyl-D-alanine. UDP-N-acetylmuramoyl-L-alanyl-D-glutamyl-6-carboxy-L-lysyl-D-alanyl-D-alanine + di-trans,poly-cis-Undecaprenyl phosphate <=> UMP + Undecaprenyl-diphospho-N-acetylmuramoyl-L-alanyl-D-glutamyl-meso-2,6-diaminopimeloyl-D-alanyl-D-alanine (R05630, EC 2.7.8.13). Catalysed by phospho-N-acetylmuramoyl-pentapeptide-transferase: A16R_41110.
  Undecaprenyl-diphospho-N-acetylmuramoyl-L-alanyl-D-glutamyl-meso-2,6-diaminopimeloyl-D-alanyl-D-alanine => Undecaprenyl-diphospho-N-acetylmuramoyl-(N-acetylglucosamine)-L-alanyl-D-glutamyl-meso-2,6-diaminopimeloyl-D-alanyl-D-alanine. Undecaprenyl-diphospho-N-acetylmuramoyl-L-alanyl-D-glutamyl-meso-2,6-diaminopimeloyl-D-alanyl-D-alanine + UDP-N-acetyl-alpha-D-glucosamine <=> Undecaprenyl-diphospho-N-acetylmuramoyl-(N-acetylglucosamine)-L-alanyl-D-glutamyl-meso-2,6-diaminopimeloyl-D-alanyl-D-alanine + UDP (R05032, EC 2.4.1.227). Catalysed by UDP-N-acetylglucosamine--N-acetylmuramyl-(pentapeptide) pyrophosphoryl-undecaprenol N-acetylglucosamine transferase: A16R_45280.
  UDP-N-acetyl-3-(1-carboxyvinyl)-D-glucosamine => UDP-N-acetylmuramate. UDP-N-acetylmuramate + NADP+ <=> UDP-N-acetyl-3-(1-carboxyvinyl)-D-glucosamine + NADPH + H+ (R03192, EC 1.3.1.98). Catalysed by UDP-N-acetylmuramate dehydrogenase: A16R_41060, A16R_53920.
  D-Alanine <=> D-Alanyl-D-alanine. ATP + 2 D-Alanine <=> ADP + Orthophosphate + D-Alanyl-D-alanine (R01150, EC 6.3.2.4). Catalysed by D-alanine-D-alanine ligase: A16R_02620, A16R_26810.
  di-trans,poly-cis-Undecaprenol => di-trans,poly-cis-Undecaprenyl phosphate. ATP + di-trans,poly-cis-Undecaprenol <=> ADP + di-trans,poly-cis-Undecaprenyl phosphate (R05626, EC 2.7.1.66). Catalysed by undecaprenol kinase: A16R_45810.
  trans,trans-Farnesyl diphosphate => di-trans,poly-cis-Undecaprenyl diphosphate. trans,trans-Farnesyl diphosphate + 8 Isopentenyl diphosphate <=> di-trans,poly-cis-Undecaprenyl diphosphate + 8 Diphosphate (R06447, EC 2.5.1.31). Catalysed by undecaprenyl diphosphate synthase: A16R_40130.
  di-trans,poly-cis-Undecaprenyl diphosphate => di-trans,poly-cis-Undecaprenyl phosphate. di-trans,poly-cis-Undecaprenyl diphosphate + H2O <=> di-trans,poly-cis-Undecaprenyl phosphate + Orthophosphate (R05627, EC 3.6.1.27). Catalysed by undecaprenyl-diphosphatase: A16R_07520, A16R_03200, A16R_14650; undecaprenyl-diphosphatase: A16R_50730, A16R_25670.

[Other genes on the map]
  A16R_16320: penicillin-binding protein [K05366; EC 2.4.99.28, 3.4.16.4]
  A16R_59255: penicillin-binding protein [K05366; EC 2.4.99.28, 3.4.16.4]
  A16R_15350: peptidase [K12555; EC 2.4.99.28, 3.4.16.4]
  A16R_11460: penicillin-binding protein [K12555; EC 2.4.99.28, 3.4.16.4]
  A16R_57020: monofunctional biosynthetic peptidoglycan transglycosylase [K21464; EC 2.4.99.28, 3.4.16.4]
  A16R_41140: dihydropteridine reductase [K08724]
  A16R_41130: stage V sporulation protein D [K08384]
  A16R_59430: penicillin-binding protein [K21465]
  A16R_45480: penicillin-binding protein [K21465]
  A16R_31560: penicillin-binding protein [K21465]
  A16R_00130: D-alanyl-D-alanine carboxypeptidase [K07258; EC 3.4.16.4]
  A16R_43510: D-alanyl-D-alanine carboxypeptidase [K07258; EC 3.4.16.4]
  A16R_15510: D-alanyl-D-alanine carboxypeptidase [K07258; EC 3.4.16.4]
  A16R_57180: D-alanyl-D-alanine carboxypeptidase [K07258; EC 3.4.16.4]
  A16R_26220: D-alanyl-D-alanine carboxypeptidase [K07258; EC 3.4.16.4]
  A16R_20100: D-alanyl-D-alanine carboxypeptidase [K07258; EC 3.4.16.4]
  A16R_13530: D-alanyl-D-alanine carboxypeptidase [K07258; EC 3.4.16.4]
  A16R_53300: D-alanyl-D-alanine carboxypeptidase [K07258; EC 3.4.16.4]
  A16R_48080: D-alanyl-D-alanine carboxypeptidase [K07260; EC 3.4.17.14]
  A16R_25890: D-alanyl-D-alanine carboxypeptidase [K07260; EC 3.4.17.14]
  A16R_51630: D-Ala-D-Ala carboxypeptidase VanY [K07260; EC 3.4.17.14]
  A16R_21320: D-alanyl-D-alanine carboxypeptidase [K07260; EC 3.4.17.14]
